MetaCyc:L-glutamate biosynthesis V in an organism or community that the file does not name
Subsystem of Model Exported from COBRA Toolbox (emilpaulitz/PCM), a genome-scale metabolic model of an organism or community that the file does not name. It holds 3 reactions and 3 genes.

reaction | equation | compartment | EC | gene rule | PMID
R00021_EXP_1: L-glutamate:ferredoxin oxidoreductase (transaminating) | alpha-Ketoglutarate, 2-Oxoglutarate + Glutamine + 2 H+, proton + 2 Reduced ferredoxin + 0.30047 prot_G00590 -> 2 Glutamate + 2 Oxidized ferredoxin | chloroplast | 1.4.7.1 | ATAre_6_2G39970 | -
R00021_EXP_2: L-glutamate:ferredoxin oxidoreductase (transaminating) | alpha-Ketoglutarate, 2-Oxoglutarate + Glutamine + 2 H+, proton + 2 Reduced ferredoxin + 0.298901 prot_G01358 -> 2 Glutamate + 2 Oxidized ferredoxin | chloroplast | 1.4.7.1 | ATAre_6_5G13010 | -
R00021_EXP_3: L-glutamate:ferredoxin oxidoreductase (transaminating) | alpha-Ketoglutarate, 2-Oxoglutarate + Glutamine + 2 H+, proton + 2 Reduced ferredoxin + 0.409446 prot_G01395 -> 2 Glutamate + 2 Oxidized ferredoxin | chloroplast | 1.4.7.1 | ATAre_6_5G51700 | -

Genes: ATAre_6_2G39970, ATAre_6_5G13010, ATAre_6_5G51700